Lysine biosynthesis in Lactiplantibacillus plantarum
Subsystem of Lactobacillus plantarum strain S2T10D (Tjmoutinho/Lactobacillus), a genome-scale metabolic model of Lactiplantibacillus plantarum. It holds 7 reactions and 4 genes.
The model file names no subsystems; reactions are grouped by the subsystem or pathway that their identifiers have in BiGG, VMH, KEGG or MetaCyc, so a group may be only a fragment of its pathway.

1. N6-Acetyl-LL-2,6-diaminoheptanedioate amidohydrolase, EC 3.5.1.47
   H2O + N-acetyl-LL-2,6-diaminopimelate <-> Acetate + LL-2,6-Diaminopimelate  (cytosol)
   Genes: 1590_._478_._peg_._1057

2. LL-2,6-Diaminoheptanedioate 2-epimerase, EC 5.1.1.7
   LL-2,6-Diaminopimelate <-> meso-2,6-Diaminopimelate  (cytosol)
   Genes: 1590_._478_._peg_._754

3. meso-2,6-diaminoheptanedioate carboxy-lyase (L-lysine-forming), EC 4.1.1.20
   H+ + meso-2,6-Diaminopimelate <-> CO2 + L-Lysine  (cytosol)
   Genes: 1590_._478_._peg_._1554

4. UDP-N-acetylmuramoyl-L-alanyl-D-glutamate:(L)-meso-2,6-diaminoheptanedioate gamma-ligase (ADP-forming), EC 6.3.2.13
   ATP + meso-2,6-Diaminopimelate + UDP-N-acetylmuramoyl-L-alanyl-D-glutamate -> ADP + Phosphate + H+ + UDP-N-acetylmuramoyl-L-alanyl-D-gamma-glutamyl-meso-2-6-diaminopimelate  (cytosol)

5. UDP-N-acetylmuramoyl-L-alanyl-D-glutamyl-meso-2,6-diaminoheptanedioate:D-alanyl-D-alanine ligase(ADP-forming), EC 6.3.2.10, 6.3.2.15
   ATP + Ala-Ala + UDP-N-acetylmuramoyl-L-alanyl-D-gamma-glutamyl-meso-2-6-diaminopimelate -> ADP + Phosphate + H+ + UDP-N-acetylmuramoyl-L-alanyl-D-glutamyl-6-carboxy-L-lysyl-D-alanyl- D-alanine  (cytosol)

6. rxn03012, EC 3.5.99.-
   L-2-Amino-6-oxopimelate -> H2O + H+ + tetrahydrodipicolinate  (cytosol)

7. Acetyl-CoA:L-2,3,4,5-tetrahydrodipicolinate N2-acetyltransferase, EC 2.3.1.89
   H2O + Acetyl-CoA + tetrahydrodipicolinate <-> CoA + L-2-Acetamido-6-oxopimelate  (cytosol)
   Genes: 1590_._478_._peg_._1058